Selenocompound metabolism - Lacticaseibacillus rhamnosus LOCK900
KEGG pathway lro00450
Organism: Lacticaseibacillus rhamnosus LOCK900 (Prokaryotes > Bacteria > Bacilli > Lacticaseibacillus)
Derived from the reference map by orthology, which does not show that the pathway is active here.
Class: Metabolism > Metabolism of other amino acids

## Reactions
- L-Selenocysteine => L-Alanine + Hydrogen selenide. L-Selenocysteine + Reduced acceptor <=> Hydrogen selenide + L-Alanine + Acceptor (R03599, EC 4.4.1.16). Catalysed by cysteine desulfurase / selenocysteine lyase: LOCK900_1167.
- L-Seryl-tRNA(Sec) + Selenophosphoric acid => L-Selenocysteinyl-tRNA(Sec). L-Seryl-tRNA(Sec) + Selenophosphoric acid <=> L-Selenocysteinyl-tRNA(Sec) + Orthophosphate (R08219, EC 2.9.1.1). Catalysed by L-seryl-tRNA(Ser) seleniumtransferase: LOCK900_2709.
- L-Selenocystathionine => Selenohomocysteine. L-Selenocystathionine + H2O <=> Selenohomocysteine + Ammonia + Pyruvate (R04941, EC 4.4.1.13). Catalysed by cysteine-S-conjugate beta-lyase: LOCK900_0526; cysteine-S-conjugate beta-lyase: LOCK900_0330, LOCK900_0437, LOCK900_0820.
- Selenohomocysteine => L-Selenomethionine. Selenohomocysteine + 5-Methyltetrahydropteroyltri-L-glutamate <=> L-Selenomethionine + Tetrahydropteroyltri-L-glutamate (R09365, EC 2.1.1.14). Catalysed by 5-methyltetrahydropteroyltriglutamate--homocysteine methyltransferase: LOCK900_0543.
- L-Selenomethionine => Selenomethionyl-tRNA(Met). ATP + L-Selenomethionine + tRNA(Met) <=> AMP + Diphosphate + Selenomethionyl-tRNA(Met) (R04773, EC 6.1.1.10). Catalysed by methionyl-tRNA synthetase: LOCK900_2581.
- Selenite => Hydrogen selenide. Hydrogen selenide + 3 NADP+ + 3 H2O <=> Selenite + 3 NADPH + 5 H+ (R03596, EC 1.8.1.9). Catalysed by thioredoxin reductase (NADPH): LOCK900_0879.
- Methylselenic acid => Methaneselenol. 2 NADPH + 2 H+ + Methylselenic acid <=> 2 NADP+ + 2 H2O + Methaneselenol (R09372, EC 1.8.1.9). Catalysed by thioredoxin reductase (NADPH): LOCK900_0879.
